sucrose biosynthesis I (from photosynthesis) in an organism or community that the file does not name
Subsystem of BPE_RA10 (Devlin-Moyer/macaw), a genome-scale metabolic model of an organism or community that the file does not name. It holds 4 reactions and 5 genes.

1. phosphoglycerate kinase;3-phosphoglycerate kinase (PHOSGLYPHOS-RXN), EC 2.7.2.3
   ATP + 3-phospho-D-glycerate ⇌ ADP + 3-phospho-D-glyceroyl-phosphate  (system)
   Genes: BP0801 or BP1001

2. glyceraldehyde-3-phosphate dehydrogenase;glyceraldehyde 3-phosphate dehydrogenase;NAD+-dependent glyceraldehyde-3-phosphate dehydrogenase;NAD-dependent glyceraldehyde-3-phosphate dehydrogenase (GAPOXNPHOSPHN-RXN), EC 1.2.1.12
   D-glyceraldehyde 3-phosphate + NAD+ + phosphate ⇌ 3-phospho-D-glyceroyl-phosphate + NADH + H+  (system)
   Genes: BP1000

3. phosphoglucose isomerase;glucose-6-phosphate isomerase;Glucose-6-phosphate isomerase;glucose 6-phosphate isomerase;phosphohexose isomerase (PGLUCISOM-RXN), EC 5.3.1.9
   D-glucose-6-phosphate ⇌ beta-D-fructofuranose 6-phosphate  (system)
   Genes: BP3142

4. fructose 1,6-bisphosphatase;fructose-1,6-bisphosphatase;fructose-1,6-biphosphate phosphatase (F16BDEPHOS-RXN), EC 3.1.3.11
   fructose 1,6-bisphosphate + H2O → beta-D-fructofuranose 6-phosphate + phosphate  (system)
   Genes: BP0868